Citric acid cycle in Vibrio cholerae O1 biovar El Tor str N16961
Subsystem of AGORA2 Vibrio cholerae O1 biovar El Tor str N16961, a genome-scale metabolic model of Vibrio cholerae O1 biovar El Tor str N16961, version 2.01. It holds 22 reactions and 23 genes.

1. succinate dehyrdogenase, EC 1.3.99.1
   FADH2 + Ubiquinone-8 ⇌ FAD + Ubiquinol-8  (cytosol)
   Genes: ((VC2089 or VC2656) and (VC2088 or VC2657)) or VC2091 or VC2090
   MetaNetX MNXR84240

2. 3-Carboxy-1-hydroxypropyl-ThPP:lipoamide, EC 1.2.4.2
   3-Carboxy-1-hydroxypropyl-ThPP + lipoamide ⇌ S-Succinyldihydrolipoamide + Thiamine diphosphate  (cytosol)
   Genes: VC2087
   MetaNetX MNXR79613

3. 2-oxoglutarate dehydrogenase, EC 1.2.4.2
   2-Oxoglutarate + H+ + Thiamine diphosphate → 3-Carboxy-1-hydroxypropyl-ThPP + CO2  (cytosol)
   Genes: VC2087
   MetaNetX MNXR70375

4. Aconitase, EC 4.2.1.3
   Citrate ⇌ Isocitrate  (cytosol)
   Rhea 10339; KEGG R01324; MetaNetX MNXR95384

5. aconitase (half-reaction B, Isocitrate hydro-lyase), EC 4.2.1.3
   cis-Aconitate + H2O ⇌ Isocitrate  (cytosol)
   Genes: VC0604 or (unknown gene and VC0604)
   MetaNetX MNXR30609

6. Isocitrate Dehydrogenase (NADP), EC 1.1.1.42
   Isocitrate + NADP+ → 2-Oxoglutarate + CO2 + NADPH  (cytosol)

7. Isocitrate lyase, EC 4.1.3.1
   Isocitrate → glyoxylate + Succinate  (cytosol)
   Genes: VC0736
   MetaNetX MNXR31733

8. succinate dehydrogenase, EC 1.3.5.2
   FAD + Succinate ⇌ FADH2 + Fumarate  (cytosol)
   Genes: VC2091 or VC2090 or ((VC2088 or VC2657) and (VC2089 or VC2656) and unknown gene) or VC2659 or VC2658
   MetaNetX MNXR82874

9. fumarate reductase, EC 1.3.99.1
   Fumarate + Menaquinol 8 → Menaquinone 8 + Succinate  (cytosol)
   Genes: (VC2089 or VC2656) or (VC2659 and unknown gene and VC2658 and VC2090 and VC2091 and unknown gene) or ((VC2089 or VC2656) and (VC2088 or VC2657))
   MetaNetX MNXR26704

10. succinate dehydrogenase (irreversible), EC 1.3.5.2
   Ubiquinone-8 + Succinate → Fumarate + Ubiquinol-8  (cytosol)
   Genes: (VC2656 or VC2089) or (VC2091 and unknown gene and VC2090 and VC2658 and unknown gene and VC2659) or ((VC2657 or VC2088) and (VC2656 or VC2089))
   MetaNetX MNXR69008

11. fumarate reductase, EC 1.3.99.1
   2-Demethylmenaquinol 8 + Fumarate → 2-Demethylmenaquinone 8 + Succinate  (cytosol)
   Genes: (VC2656 or VC2089) or (VC2659 and unknown gene and VC2090 and VC2658 and VC2091 and unknown gene) or ((VC2656 or VC2089) and (VC2657 or VC2088))
   MetaNetX MNXR69006

12. succinyl-CoA synthetase (ADP-forming), EC 6.2.1.5
   ATP + CoA + Succinate ⇌ ADP + phosphate + Succinyl-CoA  (cytosol)
   Genes: VC2084 and VC2085
   MetaNetX MNXR4958

13. succinyl-CoA:enzyme N6-(dihydrolipoyl)lysine S-succinyltransferase, irreversible
   dihydrolipoamide + Succinyl-CoA → S-Succinyldihydrolipoamide + CoA  (cytosol)
   Genes: VC2086

14. fumarate reductase, EC 1.3.99.1
   Fumarate + Ubiquinol-8 → Ubiquinone-8 + Succinate  (cytosol)

15. Fumarase, EC 4.2.1.2
   Fumarate + H2O ⇌ L-malate  (cytosol)
   Genes: VC1304 or VC1573
   Rhea 12463; KEGG R01082; MetaNetX MNXR99705

16. Malate Dehydrogenase, EC 1.1.1.299, 1.1.1.37
   L-malate + NAD+ ⇌ H+ + NADH + Oxaloacetate  (cytosol)
   Genes: VC0432
   Rhea 21435; KEGG R00342; MetaNetX MNXR101439

17. citrate synthase, EC 2.3.3.1, 2.3.3.16, 2.3.3.3
   Acetyl-CoA + H2O + Oxaloacetate → Citrate + CoA + H+  (cytosol)

18. aconitase (half-reaction A, Citrate hydro-lyase), EC 4.2.1.3
   Citrate ⇌ cis-Aconitate + H2O  (cytosol)
   Genes: VC0604 or (VC0604 and unknown gene)
   MetaNetX MNXR443

19. Citrate Lyase, EC 4.1.3.6
   Citrate → Acetate + Oxaloacetate  (cytosol)
   Genes: VC0798 or VC0799 or VC0797
   Rhea 10763; KEGG R00362; MetaNetX MNXR96731

20. Oxaloacetate synthase, reversible, EC 2.3.3.1, 2.3.3.3, 4.1.3.7
   Citrate + CoA + H+ ⇌ Acetyl-CoA + H2O + Oxaloacetate  (cytosol)
   Genes: VC2092
   MetaNetX MNXR1298

21. phosphoenolpyruvate carboxykinase, EC 4.1.1.49
   ATP + Oxaloacetate → ADP + CO2 + Phosphoenolpyruvate  (cytosol)
   Genes: VC2738

22. malic enzyme (NAD), EC 1.1.1.38
   L-malate + NAD+ → CO2 + NADH + Pyruvate  (cytosol)
   Genes: VC1188
   MetaNetX MNXR3470